One subsystem of 292.0 (lanl/friendlyNets), a genome-scale metabolic model of Burkholderia cepacia: 17 reactions and 17 genes.
The model file names no subsystems; reactions are grouped by the subsystem or pathway that their identifiers have in BiGG, VMH, KEGG or MetaCyc, so a group may be only a fragment of its pathway.

1. D-gluconate hydro-lyase (2-dehydro-3-deoxy-D-gluconate-forming), EC 4.2.1.140, 4.2.1.39
   GLCN → 2-keto-3-deoxygluconate + H2O  (cytosol)
   Genes: WP_069254098.1

2. ATP:2-dehydro-3-deoxy-D-gluconate 6-phosphotransferase, EC 2.7.1.178, 2.7.1.45
   ATP + 2-keto-3-deoxygluconate → ADP + H+ + 2-Keto-3-deoxy-6-phosphogluconate  (cytosol)
   Genes: WP_069253573.1

3. 2-dehydro-3-deoxy-D-gluconate-6-phosphate D-glyceraldehyde-3-phosphate-lyase, EC 4.1.2.-, 4.1.2.14
   2-Keto-3-deoxy-6-phosphogluconate ⇌ Pyruvate + Glyceraldehyde3-phosphate  (cytosol)
   Genes: eda

4. sedoheptulose-7-phosphate:D-glyceraldehyde-3-phosphate glyceronetransferase, EC 2.2.1.2
   Sedoheptulose7-phosphate + Glyceraldehyde3-phosphate ⇌ D-fructose-6-phosphate + D-Erythrose4-phosphate  (cytosol)
   Genes: tal

5. Sedoheptulose-7-phosphate:D-glyceraldehyde-3-phosphate glycolaldehyde transferase, EC 2.2.1.1
   Glyceraldehyde3-phosphate + Sedoheptulose7-phosphate ⇌ ribose-5-phosphate + D-Xylulose5-phosphate  (cytosol)
   Genes: WP_069253212.1

6. D-ribose-5-phosphate aldose-ketose-isomerase, EC 5.3.1.6
   ribose-5-phosphate ⇌ D-Ribulose5-phosphate  (cytosol)
   Genes: rpiA

7. D-Ribulose-5-phosphate 3-epimerase, EC 5.1.3.1
   D-Ribulose5-phosphate ⇌ D-Xylulose5-phosphate  (cytosol)
   Genes: WP_069253191.1

8. ATP:D-ribose-5-phosphate diphosphotransferase, EC 2.7.6.1
   ATP + ribose-5-phosphate ⇌ AMP + H+ + PRPP  (cytosol)
   Genes: BURCE16_RS15235

9. ATP:D-ribose 5-phosphotransferase, EC 2.7.1.15
   ATP + D-Ribose → ADP + H+ + ribose-5-phosphate  (cytosol)
   Genes: WP_069253444.1

10. 6-Phospho-D-glucono-1,5-lactone lactonohydrolase, EC 3.1.1.31
   6-phospho-D-glucono-1-5-lactone + H2O → H+ + 6-Phospho-D-gluconate  (cytosol)
   Genes: WP_069253289.1

11. 6-Phospho-D-gluconate hydro-lyase(2-dehydro-3-deoxy-6-phospho-D-gluconate-forming), EC 4.2.1.12
   6-Phospho-D-gluconate → H2O + 2-Keto-3-deoxy-6-phosphogluconate  (cytosol)
   Genes: WP_021158788.1

12. 6-Phospho-D-gluconate:NADP+ 2-oxidoreductase (decarboxylating), EC 1.1.1.351, 1.1.1.44
   NADP + 6-Phospho-D-gluconate → NADPH + CO2 + D-Ribulose5-phosphate  (cytosol)
   Genes: gndA

13. 6-phospho-D-gluconate:NADP+ 2-oxidoreductase, EC 1.1.1.43
   NADP + 6-Phospho-D-gluconate ⇌ 6-Phospho-2-dehydro-D-gluconate + NADPH  (cytosol)
   Genes: WP_059863138.1

14. 6-Phospho-D-gluconate hydro-lyase(2-dehydro-3-deoxy-6-phospho-D-gluconate-forming), EC 4.2.1.12
   6-Phospho-D-gluconate → H2O + 2-Dehydro-3-deoxy-D-galactonate 6-phosphate  (cytosol)
   Genes: WP_021158788.1

15. Deoxyribokinase, EC 2.7.1.15
   deoxyribose-5-phosphate + ADP + H+ ⇌ Thyminose + ATP  (cytosol)
   Genes: WP_069253444.1

16. D-Gluconate:(acceptor) 2-oxidoreductase, EC 1.1.99.3
   FAD + H+ + GLCN ⇌ 2-Dehydro-D-gluconate + FADH2  (cytosol)
   Genes: WP_059591461.1 or WP_060159115.1 or BURCE16_RS22640

17. ATP:D-Gluconate 6-phosphotransferase, EC 2.7.1.12
   ATP + GLCN → ADP + H+ + 6-Phospho-D-gluconate  (cytosol)
   Genes: WP_042974301.1

Subsystem: Pentose phosphate pathway